Cardiolipin Biosynthesis CL(16:0/16:1(11Z)/18:0/20:1(11Z)) (PW012494)

Organism: Saccharomyces cerevisiae S288C
Source: YMDB

Proteins
Probable 1-acyl-sn-glycerol-3-phosphate acyltransferase (SLC1, YDL052C, P33333); Glycerol-3-phosphate O-acyltransferase 1 (GPT1, YBL011W, P32784); Glycerol-3-phosphate O-acyltransferase 2 (GPT2, YKR067W, P36148); Lysophospholipid acyltransferase (ALE1, YOR175C, Q08548); CDP-diacylglycerol--glycerol-3-phosphate 3-phosphatidyltransferase (PGS1, YCL004W, P25578); Phosphatidate cytidylyltransferase (CDS1, YBR029C, P38221); Cardiolipin synthase (CRD1, YDL142C, Q07560); Lipase 5 (TGL5, YOR081C, Q12043); Lipase 4 (TGL4, YKR089C, P36165); Phosphatidylglycerophosphatase GEP4, mitochondrial (GEP4, YHR100C, P38812); Taz1p (N1NWI7); Cld1p (N1P9W4); Mitochondrial distribution and morphology protein 35 (MDM35, YKL053C-A, O60200); Mitochondrial distribution and morphology protein 10 (MDM10, YAL010C, P18409); Maintenance of mitochondrial morphology protein 1 (MMM1, YLL006W, P41800); Mitochondrial distribution and morphology protein 34 (MDM34, YGL219C, P53083); Phosphatidate cytidylyltransferase, mitochondrial (TAM41, YGR046W, P53230); Protein UPS1, mitochondrial (UPS1, YLR193C, Q05776); Lysophosphatidic acid:oleoyl-CoA acyltransferase 1 (LOA1, YPR139C, Q06508); Mitochondrial distribution and morphology protein 12 (MDM12, YOL009C, Q92328)

Metabolites
Coenzyme A; Glycerol 3-phosphate; Pyrophosphate; LPA(16:0/0:0); Cytidine triphosphate; Palmityl-CoA; Dihydroxyacetone phosphate; Cytidine monophosphate; NADPH; NADP; hexadec-2-enoyl-CoA; palmitoyl-CoA; hydron; water; phosphate; PA(16:0/16:1(9Z)); CL(16:0/16:1(11Z)/18:0/20:1(11Z)); 1-MLCL(0:0/16:0/16:0/16:0); 2-MLCL(16:0/16:0/16:0/0:0); CDP-DG(16:0/16:1(11Z)); CDP-DG(18:0/20:1(11Z)); PA(16:0/16:1(11Z)); PGP(16:0/16:1(11Z)); PG(16:0/16:1(11Z)); Glycerone phosphate

Reactions of these enzymes among the pathway's metabolites
1. PA(16:0/16:1(11Z)) + Hydrogen Ion + Cytidine triphosphate => Pyrophosphate + CDP-DG(16:0/16:1(11Z)); enzyme: Phosphatidate cytidylyltransferase (CDS1), Phosphatidate cytidylyltransferase, mitochondrial (TAM41)
2. CDP-DG(16:0/16:1(11Z)) + Glycerol 3-phosphate => PGP(16:0/16:1(11Z)) + Hydrogen Ion + Cytidine monophosphate; enzyme: CDP-diacylglycerol--glycerol-3-phosphate 3-phosphatidyltransferase (PGS1)
3. PGP(16:0/16:1(11Z)) + Water => Phosphate + PG(16:0/16:1(11Z)); enzyme: Phosphatidylglycerophosphatase GEP4, mitochondrial (GEP4)
4. PG(16:0/16:1(11Z)) + CDP-DG(18:0/20:1(11Z)) => Cytidine monophosphate + Hydrogen Ion + CL(16:0/16:1(11Z)/18:0/20:1(11Z)); enzyme: Cardiolipin synthase (CRD1)
5. CL(16:0/16:1(11Z)/18:0/20:1(11Z)) => 1-MLCL(0:0/16:0/16:0/16:0); enzyme: Cld1p (N1P9W4)
6. 2-MLCL(16:0/16:0/16:0/0:0) => CL(16:0/16:1(11Z)/18:0/20:1(11Z)); enzyme: Taz1p (N1NWI7)